One subsystem of AGORA2 Escherichia coli PA41, a genome-scale metabolic model of Escherichia coli PA41, version 2.01: 8 reactions and 7 genes.

- (S)-3-hydroxybutanoyl-CoA(4-) <=> (R)-3-hydroxybutanoyl-CoA(4-) in the cytosol. (S)-3-Hydroxybutanoyl-coa[c] 3-epimerase (EC 5.1.2.3), encoded by BF00_RS10885 or BF00_RS03265.
- Acetoacetyl-CoA + Acetate <=> Acetoacetate + Acetyl-CoA in the cytosol. Acetyl-CoA:acetoacetyl-CoA transferase, reversible (EC 2.8.3.8), encoded by BF00_RS14700 and BF00_RS14700.
- Acetate + Butanoyl-CoA <=> Acetyl-CoA + Butyrate in the cytosol. Acetyl-CoA:butyrate-CoA transferase, reversible (EC 2.8.3.8), encoded by BF00_RS14700 and BF00_RS14700.
- FAD + glutaryl-CoA(5-) + H+ => crotonoyl-CoA(4-) + CO2 + FADH2 in the cytosol. glutaryl-CoA dehydrogenase (EC 1.3.8.6), no gene assigned.
- crotonoyl-CoA(4-) + H+ + NADH <=> Butanoyl-CoA + NAD+ in the cytosol. acyl-CoA dehydrogenase (butanoyl-CoA) (EC 1.3.8.1), encoded by BF00_RS24065.
- D-Malate + NAD+ => CO2 + NADH + Pyruvate in the cytosol. malate decarboxylating oxidoreductase (decarboxylating) (EC 1.1.1.83), encoded by BF00_RS14170 and BF00_RS14170.
- H2O + NAD+ + Succinic semialdehyde <=> 2 H+ + NADH + Succinate in the cytosol. succinate-semialdehyde dehydrogenase (NAD), reversible (EC 1.2.1.16, 1.2.1.24), encoded by BF00_RS15755.
- H2O + NADP+ + Succinic semialdehyde <=> 2 H+ + NADPH + Succinate in the cytosol. succinate-semialdehyde dehydrogenase (NADP), reversible (EC 1.2.1.16), encoded by BF00_RS09235.

Subsystem: Butanoate metabolism